98671.20 (emmamglass/ProbioticsAndWomensHealth): Glyoxylate and dicarboxylate metabolism
Organism: Pseudoglutamicibacter albus
6 reactions and 15 genes.
The model file names no subsystems; reactions are grouped by the subsystem or pathway that their identifiers have in BiGG, VMH, KEGG or MetaCyc, so a group may be only a fragment of its pathway.
Gene identifiers with a prefix, such as gcr:GcLGCM259_0546, appear to be sequence matches in KEGG and can belong to other species.

1. Formyltetrahydrofolate Hydrolase, EC 3.5.1.10
   H2O + 10-Formyltetrahydrofolate ⇌ Formate + H+ + Tetrahydrofolate  (cytosol)
   Genes: gcr:GcLGCM259_0546

2. Aminomethyltransferase, EC 1.4.4.2, 1.8.1.4, 2.1.2.10
   NAD + Glycine + Tetrahydrofolate ⇌ NADH + 5-10-Methylenetetrahydrofolate + CO2 + NH3  (cytosol)
   Genes: kfv:AS188_00350 or mac:MA_1652 or glu:F0M17_12855 or nae:BHE16_10265 or dru:Desru_3401 or naj:B1756_10535 or gcr:GcLGCM259_1815

3. CAT, EC 1.11.1.21, 1.11.1.6
   2 H2O2 → 2 H2O + O2  (cytosol)
   Genes: kii:KocCE7_02655 or rsa:RSal33209_0845

4. Phosphoglycolate Phosphatase, Glyoxysomal, EC 3.1.3.18
   2-Phosphoglycolate + H2O → Phosphate + Glycolate  (cytosol)
   Genes: cter:A606_04300 or ccx:COCOR_00572

5. (S)-2-Hydroxy-Acid Oxidase, EC 1.1.3.15
   O2 + Glycolate → H2O2 + Glyoxalate  (cytosol)
   Genes: cig:E7741_13030 or mvd:AWU67_13140

6. Glyoxylate Reductase (Nadp+), EC 1.1.1.26, 1.1.1.79
   NADP + Glycolate ⇌ NADPH + Glyoxalate + H+  (cytosol)
   Genes: are:AL755_14445

Genes: cig:E7741_13030, mvd:AWU67_13140, kfv:AS188_00350, mac:MA_1652, glu:F0M17_12855, nae:BHE16_10265, dru:Desru_3401, naj:B1756_10535, gcr:GcLGCM259_1815, are:AL755_14445, gcr:GcLGCM259_0546, kii:KocCE7_02655, rsa:RSal33209_0845, cter:A606_04300, ccx:COCOR_00572